One subsystem of Path2Models BMID000000140636, a genome-scale metabolic model of Bacteroides vulgatus (strain ATCC 8482 / DSM 1447 / NCTC 11154): 1 reaction and 1 gene.
The model assigns no subsystems; reactions are grouped by the KEGG pathway of their KEGG reaction, so a group may be only a fragment of its pathway. Arrows are two-way because the pipeline did not curate directions.

1. FMNH2:NAD+ oxidoreductase, EC 1.5.1.-, 1.5.1.29, 1.5.1.39, 1.5.1.41, 1.5.1.42
   2 H(+) + NADH(2-) + flavin mononucleotide <=> FMNH2 + NAD(+)  (intracellular)
   Genes: MetaCyc_GH96_1962_MONOMER
   KEGG R05705

Subsystem: Biosynthesis of type II polyketide products